Cardiolipin Biosynthesis CL(14:0/17:0/20:0/i-22:0) (SMP0274777)

Organism: Mus musculus
Category: Metabolite Pathway / Metabolic

Description:
Cardiolipin (CL) is an important component of the inner mitochondrial membrane where it constitutes about 20% of the total lipid composition. It is essential for the optimal function of numerous enzymes that are involved in mitochondrial energy metabolism (Wikipedia). Cardiolipin biosynthesis occurs mainly in the mitochondria, but there also exists an alternative synthesis route for CDP-diacylglycerol that takes place in the endoplasmic reticulum. This second route may supplement this pathway. All membrane-localized enzymes are coloured dark green in the image. First, dihydroxyacetone phosphate (or glycerone phosphate) from glycolysis is used by the cytosolic enzyme glycerol-3-phosphate dehydrogenase [NAD(+)] to synthesize sn-glycerol 3-phosphate. Second, the mitochondrial outer membrane enzyme glycerol-3-phosphate acyltransferase esterifies an acyl-group to the sn-1 position of sn-glycerol 3-phosphate to form 1-acyl-sn-glycerol 3-phosphate (lysophosphatidic acid or LPA). Third, the enzyme 1-acyl-sn-glycerol-3-phosphate acyltransferase converts LPA into phosphatidic acid (PA or 1,2-diacyl-sn-glycerol 3-phosphate) by esterifying an acyl-group to the sn-2 position of the glycerol backbone. PA is then transferred to the inner mitochondrial membrane to continue cardiolipin synthesis. Fourth, magnesium-dependent phosphatidate cytidylyltransferase catalyzes the conversion of PA into CDP-diacylglycerol. Fifth, CDP-diacylglycerol--glycerol-3-phosphate 3-phosphatidyltransferase synthesizes phosphatidylglycerophosphate (PGP). Sixth, phosphatidylglycerophosphatase and protein-tyrosine phosphatase dephosphorylates PGP to form phosphatidylglycerol (PG). Last, cardiolipin synthase catalyzes the synthesis of cardiolipin by transferring a phosphatidyl group from a second CDP-diacylglycerol to PG. It requires a divalent metal cation cofactor.

Reactions among these elements:
1. Dihydroxyacetone phosphate + NADH => Glycerol 3-phosphate + NAD; enzyme: Glycerol-3-phosphate dehydrogenase [NAD(+)], cytoplasmic (Gpd1)
2. Tetradecanoyl-CoA  + Glycerol 3-phosphate => Coenzyme A + LysoPA(14:0/0:0); enzyme: Glycerol-3-phosphate acyltransferase (Gpam), glycerol-3-phosphate acyltransferase

Proteins:
Glycerol-3-phosphate dehydrogenase [NAD(+)], cytoplasmic (Gpd1, P13707); Glycerol-3-phosphate dehydrogenase [NAD(+)], cytoplasmic (Gpd1, Q5DTS5); 1-Acyl-sn-glycerol-3-phosphate acyltransferase epsilon (Agpat5, Q9D1E8); 1-acyl-sn-glycerol-3-phosphate acyltransferase epsilon (Agpat5, Q8CGN6); Phosphatidate cytidylyltransferase 2 (Cds2, Q99L43); Phosphatidate cytidylyltransferase 2 (Cds2, Q6NSU1); CDP-diacylglycerol--glycerol-3-phosphate 3-phosphatidyltransferase, mitochondrial (Pgs1, Q8BHF7); CDP-diacylglycerol--glycerol-3-phosphate 3-phosphatidyltransferase, mitochondrial (Pgs1, Q8R4R7); Phosphatidylglycerophosphatase and protein-tyrosine phosphatase 1 (Ptpmt1, Q66GT5); Phosphatidylglycerophosphatase and protein-tyrosine phosphatase 1 (Ptpmt1, Q9D622); Glycerol-3-phosphate acyltransferase

Genes in the diagram:
Gpam

Metabolites:
Coenzyme A; Cytidine monophosphate; Cytidine triphosphate; Dihydroxyacetone phosphate; Glycerol 3-phosphate; Heptadecanoyl-CoA; Hydrogen Ion; LysoPA(14:0/0:0); NAD; NADH; PG(16:0/16:0); PGP(14:0/17:0); Phosphate; Pyrophosphate; Tetradecanoyl-CoA ; Water

References:
PMID 3027100, PMID 3755721, PMID 3015943, PMID 1721057, PMID 16682971, PMID 16141072